Galactose metabolism - Neisseria meningitidis 8013 (serogroup C)
KEGG pathway nmt00052
Organism: Neisseria meningitidis 8013 (serogroup C) (Prokaryotes > Bacteria > Betaproteobacteria > Neisseria)
Projected from a reference pathway through KEGG orthologs, so not all of it need apply to this organism.
Class: Metabolism > Carbohydrate metabolism

Galactose degradation, Leloir pathway, galactose => alpha-D-glucose-1P (module M00632, partly present):
Step 1: D-Galactose <=> alpha-D-Galactose (R10619, EC 5.1.3.3). Catalysed by aldose 1-epimerase: galM (NMV_0425).
Step 2: alpha-D-Galactose => alpha-D-Galactose 1-phosphate. Reaction R01092. No gene is listed for this step.
Step 3: alpha-D-Galactose 1-phosphate + UDP-glucose <=> UDP-alpha-D-galactose + D-Glucose 1-phosphate. Reaction R00955. No gene is listed for this step.
Step 4: UDP-alpha-D-galactose <=> UDP-glucose. UDP-glucose <=> UDP-alpha-D-galactose (R00291, EC 5.1.3.2). Catalysed by UDP-glucose 4-epimerase: galE (NMV_0063).

Further reactions:
alpha-D-Glucose <=> alpha-D-Glucose 6-phosphate. ATP + alpha-D-Glucose <=> ADP + alpha-D-Glucose 6-phosphate (R01786, EC 2.7.1.2). Catalysed by glucokinase: glk (NMV_1004).
D-Glucose 1-phosphate <=> UDP-glucose. UTP + D-Glucose 1-phosphate <=> Diphosphate + UDP-glucose (R00289, EC 2.7.7.9). Catalysed by UTP--glucose-1-phosphate uridylyltransferase: galU (NMV_1771).
D-Glucose 1-phosphate <=> alpha-D-Glucose 6-phosphate (R00959, EC 5.4.2.2). Catalysed by phosphomannomutase / phosphoglucomutase: pgm (NMV_1606).
